One subsystem of 2702.167 (emmamglass/bacterialvaginosis_interactions), a genome-scale metabolic model of Gardnerella vaginalis: 3 reactions and 3 genes.
The model file names no subsystems; reactions are grouped by the subsystem or pathway that their identifiers have in BiGG, VMH, KEGG or MetaCyc, so a group may be only a fragment of its pathway.
Gene identifiers with a prefix, such as vei:Veis_0353, appear to be sequence matches in KEGG and can belong to other species.

reaction | equation | compartment | EC | gene rule | PMID
nitrosobenzene:NADP+ oxidoreductase | Nitrobenzol + NADPH + H+ ⇌ Nitrosobenzene + H2O + NADP | cytosol | 1.7.1.- | ag:AAK26512 | -
hydroxylaminobenzene:NADP+ oxidoreductase | NADPH + H+ + Nitrosobenzene ⇌ N-Hydroxyarylamine + NADP | cytosol | 1.7.1.- | ag:AAK26512 | -
Acylamide aminohydrolase | Benzamide + H2O → Benzoate + NH3 | cytosol | 3.5.1.4 | vei:Veis_0353 or lagg:B0E33_10030 | -

Subsystem: Aminobenzoate degradation